De Novo Triacylglycerol Biosynthesis TG(i-21:0/i-14:0/i-17:0) (SMP0041311, PW042215)

Organism: Homo sapiens
Category: Metabolic

Summary:
A triglyceride (TG, triacylglycerol, TAG, or triacylglyceride) is an ester derived from glycerol and three fatty acids. Triglycerides are the main constituents of body fat in humans and other animals, as well as vegetable fat. They are also present in the blood to enable the bidirectional transference of adipose fat and blood glucose from the liver, and are a major component of human skin oils. (Wikipedia) De novo biosynthesis of triglycerides is also known as the phosphatidic acid pathway, and it is mainly associated with the liver and adipose tissue. All membrane-localized enzymes are coloured dark green in the image. First, dihydroxyacetone phosphate (or glycerone phosphate) from glycolysis is used by the cytosolic enzyme glycerol-3-phosphate dehydrogenase [NAD(+)] to synthesize sn-glycerol 3-phosphate. Second, the mitochondrial outer membrane enzyme glycerol-3-phosphate acyltransferase esterifies an acyl-group to the sn-1 position of sn-glycerol 3-phosphate to form 1-acyl-sn-glycerol 3-phosphate (lysophosphatidic acid or LPA). The next three steps are localized to the endoplasmic reticulum membrane. The enzyme 1-acyl-sn-glycerol-3-phosphate acyltransferase converts LPA into phosphatidic acid (1,2-diacyl-sn-glycerol 3-phosphate) by esterifying an acyl-group to the sn-2 position of the glycerol backbone. Next, magnesium-dependent phosphatidate phosphatase catalyzes the conversion of phosphatidic acid into diacylglycerol. Last, the enzyme diacylglycerol O-acyltransferase synthesizes triacylglycerol from diacylglycerol and a fatty acyl-CoA.

Proteins:
Glycerol-3-phosphate acyltransferase 1, mitochondrial (GPAM, Q9HCL2); Glycerol-3-phosphate dehydrogenase [NAD(+)], cytoplasmic (GPD1, P21695); 1-acyl-sn-glycerol-3-phosphate acyltransferase alpha (AGPAT1, Q99943); Diacylglycerol O-acyltransferase 1 (DGAT1, O75907); Phosphatidate phosphatase LPIN1 (LPIN1, Q14693)

Metabolites:
Coenzyme A; DG(i-21:0/i-14:0/0:0); Dihydroxyacetone phosphate; Glycerol 3-phosphate; Hydrogen Ion; Isoheneicosanoyl-CoA; Isoheptadecanoyl-CoA; Isotetradecanoyl-CoA; LPA(i-21:0/0:0); NAD; NADH; PA(i-21:0/i-14:0); Phosphate; TG(i-21:0/i-14:0/i-17:0); Water

Reactions and transport:
1. NADH + Dihydroxyacetone phosphate + Hydrogen Ion => NAD + Glycerol 3-phosphate; catalysed by Glycerol-3-phosphate dehydrogenase [NAD(+)], cytoplasmic (GPD1)
2. Isoheneicosanoyl-CoA + Glycerol 3-phosphate => Coenzyme A + LPA(i-21:0/0:0); catalysed by Glycerol-3-phosphate acyltransferase 1, mitochondrial (GPAM)
3. LPA(i-21:0/0:0) + Isotetradecanoyl-CoA => Coenzyme A + PA(i-21:0/i-14:0); catalysed by 1-acyl-sn-glycerol-3-phosphate acyltransferase alpha (AGPAT1)
4. Water + PA(i-21:0/i-14:0) => DG(i-21:0/i-14:0/0:0) + Phosphate; catalysed by Phosphatidate phosphatase LPIN1 (LPIN1)
5. Isoheptadecanoyl-CoA + DG(i-21:0/i-14:0/0:0) => Coenzyme A + TG(i-21:0/i-14:0/i-17:0); catalysed by Diacylglycerol O-acyltransferase 1 (DGAT1)

Linked pathways:
Glycolysis via Dihydroxyacetone phosphate

References:
PMID 18238778, PMID 21873652, PMID 16214399, PMID 8944226, PMID 24549054, PMID 7772607, PMID 14702039, PMID 17974005